Metabolism of xenobiotics by cytochrome P450 in Homo sapiens
Subsystem of Generic genome-scale metabolic model of Homo sapiens (vttresearch/Comp2GPR), a genome-scale metabolic model of Homo sapiens. It holds 107 reactions and 75 genes.
The model file names no subsystems; reactions are grouped by the subsystem or pathway that their identifiers have in BiGG, VMH, KEGG or MetaCyc, so a group may be only a fragment of its pathway.

reaction | equation | compartment | EC | gene rule | PMID
MAR06992: Benzpyrene, NADPH:oxygen oxidoreductase (RH-hydroxylating or -epoxidizing) | benzo[a]pyrene + H+ + NADPH + O2 => benzo[a]pyrene-9,10-oxide + H2O + NADP+ | cytosol | 1.14.14.1 | CYP3A43 or CYP3A5 or CYP2C18 or CYP1B1 or CYP2C9 or CYP2C8 or CYP1A1 or CYP3A4 or CYP3A7 or CYP2C19 | -
MAR06997: benzo[a]pyrene-9,10-oxide to 9-hydroxybenzo[a]pyrene conversion | benzo[a]pyrene-9,10-oxide => 9-hydroxybenzo[a]pyrene | cytosol | - | - | -
MAR07000: cytochrome P450 (9-hydroxybenzo[a]pyrene) | 9-hydroxybenzo[a]pyrene + H+ + NADPH + O2 => 9-hydroxybenzo[a]pyrene-4,5-oxide + H2O + NADP+ | cytosol | 1.14.14.1 | CYP3A43 or CYP3A5 or CYP2C18 or CYP1B1 or CYP2C9 or CYP2C8 or CYP1A1 or CYP3A4 or CYP3A7 or CYP2C19 | -
MAR06993: Benzpyrene,NADPH:oxygen oxidoreductase (RH-hydroxylating or -epoxidizing) | benzo[a]pyrene + H+ + NADPH + O2 => benzo[a]pyrene-7,8-oxide + H2O + NADP+ | cytosol | 1.14.14.1 | CYP3A43 or CYP3A5 or CYP2C18 or CYP1B1 or CYP2C9 or CYP2C8 or CYP1A1 or CYP3A4 or CYP3A7 or CYP2C19 | -
MAR06996: benzo[a]pyrene-7,8-oxide hydrolase | benzo[a]pyrene-7,8-oxide + H2O <=> benzo[a]pyrene-7,8-diol | cytosol | 3.3.2.9 | EPHX1 | -
MAR06998: 7,8-dihydro-7-hydroxy-8-S-glutathionyl-benzo[a]pyrene hydrolase | benzo[a]pyrene-7,8-diol + GSH + H+ => 7,8-dihydro-7-hydroxy-8-S-glutathionyl-benzo[a]pyrene + H2O | cytosol | 2.5.1.18 | MGST1 or GSTO2 or GSTP1 or MGST2 or GSTM1 or GSTM5 or GSTM3 or MGST3 or GSTO1 or GSTM4 or GSTA4 or GSTA3 or GSTA5 or GSTK1 or GSTM2 or GSTA1 or GSTA2 | -
MAR06999: cytochrome P450 (benzo[a]pyrene-7,8-diol) | benzo[a]pyrene-7,8-diol + H+ + NADPH + O2 => benzo[a]pyrene-7,8-dihydrodiol-9,10-oxide + H2O + NADP+ | cytosol | 1.14.14.1 | CYP3A43 or CYP3A5 or CYP2C18 or CYP1B1 or CYP2C9 or CYP2C8 or CYP1A1 or CYP3A4 or CYP3A7 or CYP2C19 | -
MAR06994: benzpyrene,NADPH:oxygen oxidoreductase (RH-hydroxylating or -epoxidizing) | benzo[a]pyrene + H+ + NADPH + O2 => benzo[a]pyrene-4,5-oxide + H2O + NADP+ | cytosol | 1.14.14.1 | CYP3A43 or CYP3A5 or CYP2C18 or CYP1B1 or CYP2C9 or CYP2C8 or CYP1A1 or CYP3A4 or CYP3A7 or CYP2C19 | -
MAR06995: glutathione transferase | 4,5-dihydro-4-hydroxy-5-S-glutathionyl-benzo[a]pyrene <=> benzo[a]pyrene-4,5-oxide + GSH + H+ | cytosol | 2.5.1.18 | MGST1 or GSTO2 or GSTP1 or MGST2 or GSTM1 or GSTM5 or GSTM3 or MGST3 or GSTO1 or GSTM4 or GSTA4 or GSTA3 or GSTA5 or GSTK1 or GSTM2 or GSTA1 or GSTA2 | -
MAR07003: glutathione transferase | (1R,2S)-naphthalene 1,2-oxide + GSH => (1R)-hydroxy-(2R)-glutathionyl-1,2-dihydronaphthalene + H+ | cytosol | 2.5.1.18 | MGST1 or GSTO2 or GSTP1 or MGST2 or GSTM1 or GSTM5 or GSTM3 or MGST3 or GSTO1 or GSTM4 or GSTA4 or GSTA3 or GSTA5 or GSTK1 or GSTM2 or GSTA1 or GSTA2 | -
MAR07013: glutathione transferase | (1S,2R)-naphthalene 1,2-oxide + GSH => (1S)-hydroxy-(2S)-glutathionyl-1,2-dihydronaphthalene + H+ | cytosol | 2.5.1.18 | MGST1 or GSTO2 or GSTP1 or MGST2 or GSTM1 or GSTM5 or GSTM3 or MGST3 or GSTO1 or GSTM4 or GSTA4 or GSTA3 or GSTA5 or GSTK1 or GSTM2 or GSTA1 or GSTA2 | -
MAR07022: glutathione-S-transferase | aflatoxin B1-exo-8,9-epoxide + GSH + H+ => aflatoxin B1-exo-8,9-epoxide-GSH | cytosol | 2.5.1.18 | MGST1 or GSTO2 or GSTP1 or MGST2 or GSTM1 or GSTM5 or GSTM3 or MGST3 or GSTO1 or GSTM4 or GSTA4 or GSTA3 or GSTA5 or GSTK1 or GSTM2 or GSTA1 or GSTA2 | -
MAR07029: trichloroethene:glutathione S-(1,2-dichlorovinyl)transferase | GSH + trichloroethene => hydrochloride + S-(1,2-dichlorovinyl)glutathione | cytosol | 2.5.1.18 | MGST1 or GSTO2 or GSTP1 or MGST2 or GSTM1 or GSTM5 or GSTM3 or MGST3 or GSTO1 or GSTM4 or GSTA4 or GSTA3 or GSTA5 or GSTK1 or GSTM2 or GSTA1 or GSTA2 | -
MAR07041: glutathione transferase (bromobenzene-3,4-oxide) | bromobenzene-3,4-oxide + GSH + H+ => 3,4-dihydro-3-hydroxy-4-S-glutathionyl bromobenzene | cytosol | 2.5.1.18 | MGST1 or GSTO2 or GSTP1 or MGST2 or GSTM1 or GSTM5 or GSTM3 or MGST3 or GSTO1 or GSTM4 or GSTA4 or GSTA3 or GSTA5 or GSTK1 or GSTM2 or GSTA1 or GSTA2 | -
MAR07050: glutathione transferase (bromobenzene-2,3-oxide) | bromobenzene-2,3-oxide + GSH + H+ => 2,3-dihydro-2-S-glutathionyl-3-hydroxy bromobenzene | cytosol | 2.5.1.18 | MGST1 or GSTO2 or GSTP1 or MGST2 or GSTM1 or GSTM5 or GSTM3 or MGST3 or GSTO1 or GSTM4 or GSTA4 or GSTA3 or GSTA5 or GSTK1 or GSTM2 or GSTA1 or GSTA2 | -
MAR07079: glutathione transferase | 1-nitronaphthalene-5,6-oxide + GSH + H+ => 1-nitro-5-hydroxy-6-glutathionyl-5,6-dihydronaphthalene | cytosol | 2.5.1.18 | MGST1 or GSTO2 or GSTP1 or MGST2 or GSTM1 or GSTM5 or GSTM3 or MGST3 or GSTO1 or GSTM4 or GSTA4 or GSTA3 or GSTA5 or GSTK1 or GSTM2 or GSTA1 or GSTA2 | -
MAR07080: glutathione transferase | 1-nitronaphthalene-5,6-oxide + GSH + H+ => 1-nitro-5-glutathionyl-6-hydroxy-5,6-dihydronaphthalene | cytosol | 2.5.1.18 | MGST1 or GSTO2 or GSTP1 or MGST2 or GSTM1 or GSTM5 or GSTM3 or MGST3 or GSTO1 or GSTM4 or GSTA4 or GSTA3 or GSTA5 or GSTK1 or GSTM2 or GSTA1 or GSTA2 | -
MAR07083: glutathione transferase | 1-nitronaphthalene-7,8-oxide + GSH + H+ => 1-nitro-7-hydroxy-8-glutathionyl-7,8-dihydronaphthalene | cytosol | 2.5.1.18 | MGST1 or GSTO2 or GSTP1 or MGST2 or GSTM1 or GSTM5 or GSTM3 or MGST3 or GSTO1 or GSTM4 or GSTA4 or GSTA3 or GSTA5 or GSTK1 or GSTM2 or GSTA1 or GSTA2 | -
MAR07084: glutathione transferase | 1-nitronaphthalene-7,8-oxide + GSH + H+ => 1-nitro-7-glutathionyl-8-hydroxy-7,8-dihydronaphthalene | cytosol | 2.5.1.18 | MGST1 or GSTO2 or GSTP1 or MGST2 or GSTM1 or GSTM5 or GSTM3 or MGST3 or GSTO1 or GSTM4 or GSTA4 or GSTA3 or GSTA5 or GSTK1 or GSTM2 or GSTA1 or GSTA2 | -
MAR07089: glutathione transferase (2,2-dichloroacetaldehyde) | 2,2-dichloroacetaldehyde + GSH + H+ => S-(2,2-dichloro-1-hydroxy)ethyl glutathione | cytosol | 2.5.1.18 | MGST1 or GSTO2 or GSTP1 or MGST2 or GSTM1 or GSTM5 or GSTM3 or MGST3 or GSTO1 or GSTM4 or GSTA4 or GSTA3 or GSTA5 or GSTK1 or GSTM2 or GSTA1 or GSTA2 | -
MAR07092: glutathione transferase | 1,1-dichloroethylene epoxide + GSH => 2-(S-glutathionyl)acetyl chloride + hydrochloride | cytosol | 2.5.1.18 | MGST1 or GSTO2 or GSTP1 or MGST2 or GSTM1 or GSTM5 or GSTM3 or MGST3 or GSTO1 or GSTM4 or GSTA4 or GSTA3 or GSTA5 or GSTK1 or GSTM2 or GSTA1 or GSTA2 | -
MAR07093: glutathione transferase | 2-(S-glutathionyl)acetyl chloride + GSH => 2-(S-glutathionyl)acetyl glutathione + hydrochloride | cytosol | 2.5.1.18 | MGST1 or GSTO2 or GSTP1 or MGST2 or GSTM1 or GSTM5 or GSTM3 or MGST3 or GSTO1 or GSTM4 or GSTA4 or GSTA3 or GSTA5 or GSTK1 or GSTM2 or GSTA1 or GSTA2 | -
MAR07095: 2-(S-glutathionyl)acetyl glutathione hydrolysis | 2-(S-glutathionyl)acetyl glutathione + H2O => 2-S-glutathionyl acetate + GSH | cytosol | - | - | -
MAR07097: chloroacetyl-chloride:glutathione S-chloroacetyltransferase | chloroacetyl chloride + GSH => hydrochloride + S-(2-chloroacetyl)glutathione | cytosol | 2.5.1.18 | MGST1 or GSTO2 or GSTP1 or MGST2 or GSTM1 or GSTM5 or GSTM3 or MGST3 or GSTO1 or GSTM4 or GSTA4 or GSTA3 or GSTA5 or GSTK1 or GSTM2 or GSTA1 or GSTA2 | -
MAR07100: 2-bromoacetaldehyde:glutathione S-(formylmethyl)transferase | 2-bromoacetaldehyde + GSH => 2 H+ + hydrobromic acid + S-(formylmethyl)glutathione | cytosol | 2.5.1.18 | MGST1 or GSTO2 or GSTP1 or MGST2 or GSTM1 or GSTM5 or GSTM3 or MGST3 or GSTO1 or GSTM4 or GSTA4 or GSTA3 or GSTA5 or GSTK1 or GSTM2 or GSTA1 or GSTA2 | -
MAR07106: S-(formylmethyl)glutathione to S-(2-hydroxyethyl)glutathione conversion | 3 H+ + S-(formylmethyl)glutathione => S-(2-hydroxyethyl)glutathione | cytosol | - | - | -
MAR07103: 1,2-dibromoethane:glutathione ethylenetransferase (episulfonium-forming) | 1,2-dibromoethane + GSH => glutathione episulfonium ion + 2 H+ + 2 hydrobromic acid | cytosol | 2.5.1.18 | MGST1 or GSTO2 or GSTP1 or MGST2 or GSTT2B or GSTM1 or GSTM5 or GSTM3 or MGST3 or GSTO1 or GSTM4 or GSTA4 or GSTA3 or GSTA5 or GSTK1 or GSTM2 or GSTA1 or GSTA2 | -
MAR07104: glutathione episulfonium ion hydrolysis | glutathione episulfonium ion + H2O => S-(2-hydroxyethyl)glutathione | cytosol | - | - | -
MAR07094: 2-(S-glutathionyl)acetyl chloride hydrolysis | 2-(S-glutathionyl)acetyl chloride + H2O => 2-S-glutathionyl acetate + chloride + H+ | cytosol | - | - | -
MAR07001: naphthalene, NADPH:oxygen oxidoreductase (RH-hydroxylating or -epoxidizing) | H+ + NADPH + naphthalene + O2 => (1R,2S)-naphthalene 1,2-oxide + H2O + NADP+ | cytosol | 1.14.14.1 | CYP3A43 or CYP3A5 or CYP2C18 or CYP1B1 or CYP2C9 or CYP2C8 or CYP1A1 or CYP3A4 or CYP3A7 or CYP2C19 | -
MAR07004: (1R,2S)-naphthalene 1,2-oxide hydrolase | (1R,2S)-naphthalene 1,2-oxide + H2O => 1,2-dihydronaphthalene-1,2-diol | cytosol | 3.3.2.9 | EPHX1 | -
MAR07007: 1,2-dihydronaphthalene-1,2-diol hydroxylation | 1,2-dihydronaphthalene-1,2-diol + H+ + NADPH + O2 => 1,2-dihydroxy-3,4-epoxy-1,2,3,4-tetrahydronaphthalene + H2O + NADP+ | cytosol | - | - | -
MAR07008: (1R,2S)-naphthalene 1,2-oxide to 1-naphthol conversion | (1R,2S)-naphthalene 1,2-oxide => 1-naphthol | cytosol | - | - | -
MAR07009: 1-naphthol hydroxylation | 1-naphthol + H+ + NADPH + O2 => 1,4-dihydroxynaphthalene + H2O + NADP+ | cytosol | - | - | -
MAR07010: 1,4-dihydroxynaphthalene to 1,4-naphthoquinone conversion | 1,4-dihydroxynaphthalene => 1,4-naphthoquinone + 2 H+ | cytosol | - | - | -
MAR07011: (1R,2S)-naphthalene 1,2-oxide to 2-naphthol conversion | (1R,2S)-naphthalene 1,2-oxide => 2-naphthol | cytosol | - | - | -
MAR07012: beta-Naphthol, NADPH:oxygen oxidoreductase (RH-hydroxylating or -epoxidizing) | 2-naphthol + H+ + NADPH + O2 => H2O + NADP+ + naphthalene-1,2-diol | cytosol | - | - | -
MAR07006: naphthalene-1,2-diol to 1,2-naphthoquinone conversion | naphthalene-1,2-diol => 1,2-naphthoquinone + 2 H+ | cytosol | - | - | -
MAR07002: Naphthalene, NADPH:oxygen oxidoreductase (RH-hydroxylating or -epoxidizing) | H+ + NADPH + naphthalene + O2 => (1S,2R)-naphthalene 1,2-oxide + H2O + NADP+ | cytosol | 1.14.14.1 | CYP3A43 or CYP3A5 or CYP2C18 or CYP1B1 or CYP2C9 or CYP2C8 or CYP1A1 or CYP3A4 or CYP3A7 or CYP2C19 | -
MAR07014: (1S,2R)-naphthalene 1,2-oxide hydrolase | (1S,2R)-naphthalene 1,2-oxide + H2O => 1,2-dihydronaphthalene-1,2-diol | cytosol | 3.3.2.9 | EPHX1 | -
MAR07015: (1S,2R)-naphthalene 1,2-oxide to 1-naphthol conversion | (1S,2R)-naphthalene 1,2-oxide => 1-naphthol | cytosol | - | - | -
MAR07016: (1S,2R)-naphthalene 1,2-oxide to 2-naphthol conversion | (1S,2R)-naphthalene 1,2-oxide => 2-naphthol | cytosol | - | - | -
MAR07017: unspecific monooxygenase (aflatoxin B1) | aflatoxin B1 + H+ + NADPH + O2 => aflatoxin Q1 + H2O + NADP+ | cytosol | 1.14.14.1 | CYP3A43 or CYP3A5 or CYP2C18 or CYP1B1 or CYP2C9 or CYP2C8 or CYP1A1 or CYP3A4 or CYP3A7 or CYP2C19 | -
MAR07018: cytochrome P450 (aflatoxin B1) | aflatoxin B1 + H+ + NADPH + O2 => aflatoxin M1 + H2O + NADP+ | cytosol | 1.14.14.1 | CYP1A2 | -
MAR07019: unspecific monooxygenase (aflatoxin M1) | aflatoxin M1 + H+ + NADPH + O2 <=> aflatoxin M1-8,9-epoxide + H2O + NADP+ | cytosol | 1.14.14.1 | CYP3A43 or CYP3A5 or CYP1B1 or CYP2C9 or CYP2C8 or CYP1A1 or CYP3A4 or CYP3A7 or CYP2C19 | -
MAR07020: cytochrome P450 (aflatoxin B1) | aflatoxin B1 + H+ + NADPH + O2 => aflatoxin B1-endo-8,9-epoxide + H2O + NADP+ | cytosol | 1.14.14.1 | CYP1A2 | -
MAR07023: epoxide hydrolase | aflatoxin B1-exo-8,9-epoxide + H2O => aflatoxin B1 diol | cytosol | 3.3.2.9 | EPHX1 | -
MAR07024: aflatoxin B1 diol to aflatoxin B1 dialdehyde conversion | aflatoxin B1 diol => aflatoxin B1 dialdehyde + H+ | cytosol | - | - | -
MAR07025: D-arabinitol 4-dehydrogenase (aflatoxin B1 dialdehyde) | aflatoxin B1 dialdehyde + 2 H+ => 1,2,3,4-tetrahydro-alpha,7-dihydroxy-beta-(hydroxymethyl)-9-methoxy-3,4-dioxocyclopenta[c][1]benzopyran-6-propanal | cytosol | 1.1.1.11 | AKR7A2 or AKR7A3 | -
MAR07026: D-arabinitol 4-dehydrogenase | 1,2,3,4-tetrahydro-alpha,7-dihydroxy-beta-(hydroxymethyl)-9-methoxy-3,4-dioxocyclopenta[c][1]benzopyran-6-propanal + 3 H+ => 6-[2,3-dihydroxy-1-(hydroxymethyl)propyl]-1,2-dihydro-7-hydroxy-9-methoxy-cyclopenta[c][1]benzopyran-3,4-dione | cytosol | 1.1.1.11 | AKR7A2 or AKR7A3 | -
MAR07027: D-arabinitol 4-dehydrogenase (aflatoxin B1 dialdehyde) | aflatoxin B1 dialdehyde + 2 H+ => alpha-(1,2-dihydroxyethyl)-1,2,3,4-tetrahydro-7-hydroxy-9-methoxy-3,4-dioxocyclopenta[c][1]benzopyran-6-acetaldehyde | cytosol | 1.1.1.11 | AKR7A2 or AKR7A3 | -
MAR07028: D-arabinitol 4-dehydrogenase | alpha-(1,2-dihydroxyethyl)-1,2,3,4-tetrahydro-7-hydroxy-9-methoxy-3,4-dioxocyclopenta[c][1]benzopyran-6-acetaldehyde + 3 H+ => 6-[2,3-dihydroxy-1-(hydroxymethyl)propyl]-1,2-dihydro-7-hydroxy-9-methoxy-cyclopenta[c][1]benzopyran-3,4-dione | cytosol | 1.1.1.11 | AKR7A2 or AKR7A3 | -
MAR07030: trichloroethene, NADPH:oxygen oxidoreductase (RH-hydroxylating or -epoxidizing) | H+ + NADPH + O2 + trichloroethene => H2O + NADP+ + TAG epoxide | cytosol | 1.14.14.1 | CYP3A43 or CYP3A5 or CYP2C18 or CYP1B1 or CYP2C9 or CYP2C8 or CYP1A1 or CYP3A4 or CYP3A7 or CYP2C19 | -
MAR07031: TAG epoxide to dichloroacetyl chloride conversion | TAG epoxide => dichloroacetyl chloride | cytosol | - | - | -
MAR07032: dichloroacetyl chloride hydroxylation | dichloroacetyl chloride + 2 NADPH + O2 => chloride + dichloroacetate + H2O + 2 NADP+ | cytosol | - | - | -
MAR07033: trichloroethene, NADPH:oxygen oxidoreductase (RH-hydroxylating or -epoxidizing) | H+ + NADPH + O2 + trichloroethene => chloral + H2O + NADP+ | cytosol | 1.14.14.1 | CYP3A43 or CYP3A5 or CYP2C18 or CYP1B1 or CYP2C9 or CYP2C8 or CYP1A1 or CYP3A4 or CYP3A7 or CYP2C19 | -
MAR07034: chloral hydrolysis | chloral + H2O => chloral hydrate | cytosol | - | - | -
MAR07035: Chloral:NAD(P)+ oxidoreductase | chloral hydrate + NAD+ => 2 H+ + NADH + trichloroacetate | cytosol | 1.2.1.5 | ALDH3B1 or ALDH3A1 or ALDH3B2 or ALDH1A3 | -
MAR07037: trichloroacetate reduction | NADPH + trichloroacetate => chloride + dichloroacetate + NADP+ | cytosol | - | - | -
MAR07038: trichloroethanol:NAD+ oxidoreductase | chloral hydrate + H+ + NADH => H2O + NAD+ + trichloroethanol | cytosol | 1.1.1.1 | ADH6 or ADH1A or ADH7 or ADH5 or ADH4 or ADH1C | -
MAR07036: trichloroethanol, NADPH:oxygen oxidoreductase (RH-hydroxylating or -epoxidizing) | H+ + 2 NADPH + 2 O2 + trichloroethanol => 3 H2O + 2 NADP+ + trichloroacetate | cytosol | 1.14.14.1 | CYP3A43 or CYP3A5 or CYP2C18 or CYP1B1 or CYP2C9 or CYP2C8 or CYP1A1 or CYP3A4 or CYP3A7 or CYP2C19 | -
MAR07039: UDP-glucuronate beta-D-glucuronosyltransferase | trichloroethanol + UDP-glucuronate => H+ + trichloroethanol glucuronide + UDP | cytosol | 2.4.1.17 | UGT2B10 or UGT2A3 or UGT2B28 or UGT3A1 or UGT2B4 or UGT1A6 or UGT3A2 or UGT2B7 or UGT2A1 or UGT2B15 or UGT2B17 or UGT2B11 or UGT1A5 or UGT1A9 or UGT1A1 or UGT1A8 or UGT1A10 or UGT1A3 or UGT1A7 or UGT1A4 | -
MAR07040: bromobenzene, NADPH:oxygen oxidoreductase (RH-hydroxylating or -epoxidizing) | bromobenzene + H+ + NADPH + O2 => bromobenzene-3,4-oxide + H2O + NADP+ | cytosol | 1.14.14.1 | CYP3A43 or CYP3A5 or CYP2C18 or CYP1B1 or CYP2C9 or CYP2C8 or CYP1A1 or CYP3A4 or CYP3A7 or CYP2C19 | -
MAR07042: bromobenzene-3,4-oxide hydrolase | bromobenzene-3,4-oxide + H2O => bromobenzene-3,4-dihydrodiol | cytosol | 3.3.2.9 | EPHX1 | -
MAR07047: bromobenzene-3,4-dihydrodiol to 4-bromocatechol conversion | bromobenzene-3,4-dihydrodiol => 4-bromocatechol + 2 H+ | cytosol | - | - | -
MAR07046: 4-bromocatechol to 4-bromo-3,5-cyclohexadiene-1,2-dione conversion | 4-bromocatechol => 4-bromo-3,5-cyclohexadiene-1,2-dione + 2 H+ | cytosol | - | - | -
MAR07043: bromobenzene-3,4-oxide to 4-bromophenol conversion | bromobenzene-3,4-oxide => 4-bromophenol | cytosol | - | - | -
MAR07044: 4-bromophenol, NADPH:oxygen oxidoreductase (RH-hydroxylating or -epoxidizing) | 4-bromophenol + H+ + NADPH + O2 => 4-bromophenol-2,3-epoxide + H2O + NADP+ | cytosol | 1.14.14.1 | CYP2E1 | -
MAR07045: 4-bromophenol-2,3-epoxide to 4-bromocatechol conversion | 4-bromophenol-2,3-epoxide => 4-bromocatechol | cytosol | - | - | -
MAR07048: bromobenzene, NADPH:oxygen oxidoreductase (RH-hydroxylating or -epoxidizing) | bromobenzene + H+ + NADPH + O2 <=> bromobenzene-2,3-oxide + H2O + NADP+ | cytosol | 1.14.14.1 | CYP3A43 or CYP3A5 or CYP2C18 or CYP1B1 or CYP2C9 or CYP2C8 or CYP1A1 or CYP3A4 or CYP3A7 or CYP2C19 | -
MAR07049: 2-bromophenol to bromobenzene-2,3-oxide conversion | 2-bromophenol <=> bromobenzene-2,3-oxide | cytosol | - | - | -
MAR07051: bromobenzene-2,3-oxide hydrolase | bromobenzene-2,3-oxide + H2O => bromobenzene-2,3-dihydrodiol | cytosol | 3.3.2.9 | EPHX1 | -
MAR07053: unspecific monooxygenase (7,12-dimethylbenz[a]anthracene) | 7,12-dimethylbenz[a]anthracene + H+ + NADPH + O2 => 7-hydroxymethyl-12-methylbenz[a]anthracene + H2O + NADP+ | cytosol | 1.14.14.1 | CYP3A43 or CYP3A5 or CYP1B1 or CYP2C9 or CYP2C8 or CYP1A1 or CYP3A4 or CYP3A7 or CYP2C19 | -
MAR07057: sulfotransferase | 7-hydroxymethyl-12-methylbenz[a]anthracene + PAPS => 7-hydroxymethyl-12-methylbenz[a]anthracene sulfate + PAP | cytosol | 2.8.2.14 | SULT2A1 | -
MAR07054: unspecific monooxygenase (7,12-dimethylbenz[a]anthracene) | 7,12-dimethylbenz[a]anthracene + H+ + NADPH + O2 => 7,12-dimethylbenz[a]anthracene 5,6-oxide + H2O + NADP+ | cytosol | 1.14.14.1 | CYP3A43 or CYP3A5 or CYP2C18 or CYP1B1 or CYP2C9 or CYP2C8 or CYP1A1 or CYP3A4 or CYP3A7 or CYP2C19 | -
MAR07058: microsomal epoxide hydrolase | 7,12-dimethylbenz[a]anthracene 5,6-oxide + H2O => trans-5,6-dihydro-5,6-dihydroxy-7,12-dimethylbenz[a]anthracene | cytosol | 3.3.2.9 | EPHX1 | -
MAR07059: carbonyl reductase | 4-(n-nitrosomethylamino)-1-(3-pyridyl)-1-butanone + H+ + NADPH => 4-(methylnitrosamino)-1-(3-pyridyl)-1-butanol + NADP+ | cytosol | 1.1.1.146, 1.1.1.184, 1.3.1.20 | DHDH or AKR1C2 or CBR1 or CBR3 or AKR1C1 or AKR1C3 or AKR1C4 | -
MAR07063: cytochrome P450 (4-(methylnitrosamino)-1-(3-pyridyl)-1-butanol) | 4-(methylnitrosamino)-1-(3-pyridyl)-1-butanol + H+ + NADPH + O2 => 1-(methylnitrosoamino)-4-(3-pyridinyl)-1,4-butanediol + H2O + NADP+ | cytosol | 1.14.14.1 | CYP2A13 | -
MAR07073: 1-(methylnitrosoamino)-4-(3... to 5-(3-pyridyl)-2-hydroxytetrahyd... conversion | 1-(methylnitrosoamino)-4-(3-pyridinyl)-1,4-butanediol => 5-(3-pyridyl)-2-hydroxytetrahydrofuran + N-nitrosomethanamine | cytosol | - | - | -
MAR07074: 5-(3-pyridyl)-2-hydroxytetrahydrofuran hydroxylation | 5-(3-pyridyl)-2-hydroxytetrahydrofuran + NADPH + O2 => gamma-hydroxy-3-pyridinebutanoate + H2O + NADP+ | cytosol | - | - | -
MAR07064: cytochrome P450 (4-(methylnitrosamino)-1-(3-pyridyl)-1-butanol) | 4-(methylnitrosamino)-1-(3-pyridyl)-1-butanol + H+ + NADPH + O2 => alpha-[3-[(hydroxymethyl)nitrosoamino]propyl]-3-pyridinemethanol + H2O + NADP+ | cytosol | 1.14.14.1 | CYP2A13 | -
MAR07077: alpha-[3-[(hydroxymethyl)nitros... to alpha-[3-(nitrosoamino)propyl]... conversion | alpha-[3-[(hydroxymethyl)nitrosoamino]propyl]-3-pyridinemethanol => alpha-[3-(nitrosoamino)propyl]-3-pyridinemethanol + formaldehyde | cytosol | - | - | -
MAR07075: alpha-[3-(nitrosoamino)propyl]... to 1-(3-pyridinyl)-1,4-butanediol conversion | alpha-[3-(nitrosoamino)propyl]-3-pyridinemethanol => 1-(3-pyridinyl)-1,4-butanediol + nitrogen | cytosol | - | - | -
MAR07076: 1-(3-pyridinyl)-1,4-butanediol hydroxylation | 1-(3-pyridinyl)-1,4-butanediol + NADPH + O2 => gamma-hydroxy-3-pyridinebutanoate + 2 H+ + H2O + NADP+ | cytosol | - | - | -
MAR07065: glucuronosyltransferase (4-(methylnitrosamino)-1-(3-pyridyl)-1-butanol) | 4-(methylnitrosamino)-1-(3-pyridyl)-1-butanol + UDP-glucuronate => 4-(methylnitrosamino)-1-(3-pyridyl)-1-butanol glucuronide + UDP | cytosol | 2.4.1.17 | UGT2B10 or UGT2A3 or UGT2B28 or UGT3A1 or UGT2B4 or UGT1A6 or UGT3A2 or UGT2B7 or UGT2A1 or UGT2B15 or UGT2B17 or UGT2B11 or UGT1A5 or UGT1A9 or UGT1A1 or UGT1A8 or UGT1A10 or UGT1A3 or UGT1A7 or UGT1A4 | -
MAR07066: glucuronosyltransferase (4-(methylnitrosamino)-1-(3-pyridyl)-1-butanol) | 4-(methylnitrosamino)-1-(3-pyridyl)-1-butanol + UDP-glucuronate => NNAL-N-glucuronide + UDP | cytosol | 2.4.1.17 | UGT2B10 or UGT2A3 or UGT2B28 or UGT3A1 or UGT2B4 or UGT1A6 or UGT3A2 or UGT2B7 or UGT2A1 or UGT2B15 or UGT2B17 or UGT2B11 or UGT1A5 or UGT1A9 or UGT1A1 or UGT1A8 or UGT1A10 or UGT1A3 or UGT1A7 or UGT1A4 | -
MAR07067: 4-(methylnitrosamino)-1-(3-pyridyl)-1-butanol hydroxylation | 4-(methylnitrosamino)-1-(3-pyridyl)-1-butanol + H+ + NADPH + O2 => 4-(methylnitrosamino)-1-(3-pyridyl-N-oxide)-1-butanol + H2O + NADP+ | cytosol | - | - | -
MAR07060: unspecific monooxygenase (4-(n-nitrosomethylamino)-1-(3-pyridyl)-1-butanone) | 4-(n-nitrosomethylamino)-1-(3-pyridyl)-1-butanone + H+ + NADPH + O2 => 4-[(hydroxymethyl)nitrosoamino]-1-(3-pyridinyl)-1-butanone + H2O + NADP+ | cytosol | 1.14.14.1 | CYP3A43 or CYP3A5 or CYP2C18 or CYP1B1 or CYP2C9 or CYP2C8 or CYP1A1 or CYP3A4 or CYP3A7 or CYP2C19 | -
MAR07068: 4-[(hydroxymethyl)nitrosoamino]... to 4-(nitrosoamino)-1-(3... conversion | 4-[(hydroxymethyl)nitrosoamino]-1-(3-pyridinyl)-1-butanone => 4-(nitrosoamino)-1-(3-pyridinyl)-1-butanone + formaldehyde | cytosol | - | - | -
MAR07069: 4-(nitrosoamino)-1-(3... to 4-hydroxy-1-(3-pyridinyl)-1... conversion | 4-(nitrosoamino)-1-(3-pyridinyl)-1-butanone => 4-hydroxy-1-(3-pyridinyl)-1-butanone + nitrogen | cytosol | - | - | -
MAR07070: 4-hydroxy-1-(3-pyridinyl)-1-butanone hydroxylation | 4-hydroxy-1-(3-pyridinyl)-1-butanone + NADPH + O2 => 3-succinoylpyridine + H+ + H2O + NADP+ | cytosol | - | - | -
MAR07061: unspecific monooxygenase (4-(n-nitrosomethylamino)-1-(3-pyridyl)-1-butanone) | 4-(n-nitrosomethylamino)-1-(3-pyridyl)-1-butanone + H+ + NADPH + O2 => 4-hydroxy-4-(methylnitrosoamino)-1-(3-pyridinyl)-1-butanone + H2O + NADP+ | cytosol | 1.14.14.1 | CYP2D6 or CYP2E1 or CYP2A13 or CYP2A7 or CYP2A6 | -
MAR07071: 4-hydroxy-4-(methylnitrosoamino... to 4-oxo-1-(3-pyridyl)-1-butanone conversion | 4-hydroxy-4-(methylnitrosoamino)-1-(3-pyridinyl)-1-butanone => 4-oxo-1-(3-pyridyl)-1-butanone + N-nitrosomethanamine | cytosol | - | - | -
MAR07072: 4-oxo-1-(3-pyridyl)-1-butanone hydroxylation | 4-oxo-1-(3-pyridyl)-1-butanone + H+ + NADPH + O2 => 3-succinoylpyridine + H2O + NADP+ | cytosol | - | - | -
MAR07062: 4-(n-nitrosomethylamino)-1-(3-pyridyl)-1-butanone hydroxylation | 4-(n-nitrosomethylamino)-1-(3-pyridyl)-1-butanone + H+ + NADPH + O2 => 4-(methylnitrosamino)-1-(1-oxido-3-pyridinyl)-1-butanone + H2O + NADP+ | cytosol | - | - | -
MAR07078: cytochrome P450 (1-nitronaphthalene) | 1-nitronaphthalene + 2 H+ + NADPH + O2 => 1-nitronaphthalene-5,6-oxide + H2O + NADP+ | cytosol | 1.14.14.1 | CYP3A43 or CYP3A5 or CYP2C18 or CYP1B1 or CYP2C9 or CYP2C8 or CYP1A1 or CYP3A4 or CYP3A7 or CYP2C19 | -
MAR07081: 1-nitronaphthalene-5,6-oxide hydrolase | 1-nitronaphthalene-5,6-oxide + H2O => 1-nitro-5,6-dihydroxy-dihydronaphthalene | cytosol | 3.3.2.9 | EPHX1 | -
MAR07082: cytochrome P450 (1-nitronaphthalene) | 1-nitronaphthalene + 2 H+ + NADPH + O2 => 1-nitronaphthalene-7,8-oxide + H2O + NADP+ | cytosol | 1.14.14.1 | CYP3A43 or CYP3A5 or CYP2C18 or CYP1B1 or CYP2C9 or CYP2C8 or CYP1A1 or CYP3A4 or CYP3A7 or CYP2C19 | -
MAR07085: 1-nitronaphthalene to 1-nitrosonaphthalene conversion | 1-nitronaphthalene + 3 H+ => 1-nitrosonaphthalene + H2O | cytosol | - | - | -
MAR07086: 1-nitrosonaphthalene to N-hydroxy-1-aminonaphthalene conversion | 1-nitrosonaphthalene + 2 H+ => N-hydroxy-1-aminonaphthalene | cytosol | - | - | -
MAR07087: N-hydroxy-1-aminonaphthalene to 1-naphthylamine conversion | 2 H+ + N-hydroxy-1-aminonaphthalene => 1-naphthylamine + H2O | cytosol | - | - | -
MAR07088: cytochrome P450 (1,1-dichloroethylene) | 1,1-dichloroethylene + H+ + NADPH + O2 => 2,2-dichloroacetaldehyde + H2O + NADP+ | cytosol | 1.14.14.1 | CYP3A43 or CYP3A5 or CYP2C18 or CYP1B1 or CYP2C9 or CYP2C8 or CYP1A1 or CYP3A4 or CYP3A7 or CYP2C19 | -
MAR07090: 2,2-dichloroacetaldehyde hydrolysis | 2,2-dichloroacetaldehyde + H2O => 2,2-dichloro-1,1-ethanediol | cytosol | - | - | -
MAR07091: cytochrome P450 (1,1-dichloroethylene) | 1,1-dichloroethylene + H+ + NADPH + O2 => 1,1-dichloroethylene epoxide + H2O + NADP+ | cytosol | 1.14.14.1 | CYP3A43 or CYP3A5 or CYP2C18 or CYP1B1 or CYP2C9 or CYP2C8 or CYP1A1 or CYP3A4 or CYP3A7 or CYP2C19 | -
MAR07096: cytochrome P450 (1,1-dichloroethylene) | 1,1-dichloroethylene + H+ + NADPH + O2 => chloroacetyl chloride + H2O + NADP+ | cytosol | 1.14.14.1 | CYP3A43 or CYP3A5 or CYP1B1 or CYP2C9 or CYP2C8 or CYP1A1 or CYP3A4 or CYP3A7 or CYP2C19 | -
MAR07098: chloroacetyl chloride hydrolysis | chloroacetyl chloride + H2O => chloride + chloroacetic acid + 2 H+ | cytosol | - | - | -
MAR07099: 1,2-dibromoethane,NADPH:oxygen oxidoreductase (RH-hydroxylating or -epoxidizing) | 1,2-dibromoethane + NADPH + O2 => 2-bromoacetaldehyde + H2O + hydrobromic acid + NADP+ | cytosol | 1.14.14.1 | CYP2E1 | -

Genes: CYP3A43, CYP3A5, CYP2C18, CYP1B1, CYP2C9, CYP2C8, CYP1A1, CYP3A4, CYP3A7, CYP2C19, MGST1, GSTO2, GSTP1, MGST2, GSTM1, GSTM5, GSTM3, MGST3, GSTO1, GSTM4, GSTA4, GSTA3, GSTA5, GSTK1, GSTM2, GSTA1, GSTA2, EPHX1, CYP1A2, AKR7A2, AKR7A3, ALDH3B1, ALDH3A1, ALDH3B2, ALDH1A3, ADH6, ADH1A, ADH7, ADH5, ADH4, ADH1C, UGT2B10, UGT2A3, UGT2B28, UGT3A1, UGT2B4, UGT1A6, UGT3A2, UGT2B7, UGT2A1, UGT2B15, UGT2B17, UGT2B11, UGT1A5, UGT1A9, UGT1A1, UGT1A8, UGT1A10, UGT1A3, UGT1A7, UGT1A4, CYP2E1, SULT2A1, DHDH, AKR1C2, CBR1, CBR3, AKR1C1, AKR1C3, AKR1C4, CYP2D6, CYP2A13, CYP2A7, CYP2A6, GSTT2B